One subsystem of iECUMN_1333 (pascalaldo/bigg_models_data), a genome-scale metabolic model of an organism or community that the file does not name: 6 reactions and 10 genes.
The model file names no subsystems; reactions are grouped by the subsystem or pathway that their identifiers have in BiGG, VMH, KEGG or MetaCyc, so a group may be only a fragment of its pathway.

1. glutaminase, EC 1.4.1.13, 1.4.7.1, 3.5.1.2
   L-Glutamine + H2O → L-Glutamate + Ammonium  (periplasm)
   Genes: ECUMN_3312

2. glutamine synthetase, EC 6.3.1.2
   ATP + L-Glutamate + Ammonium → ADP + L-Glutamine + H+ + Phosphate  (cytosol)
   Genes: ECUMN_4393 or ECUMN_1603

3. glutaminase, EC 1.4.1.13, 1.4.7.1, 3.5.1.2
   L-Glutamine + H2O → L-Glutamate + Ammonium  (cytosol)
   Genes: ECUMN_2104 or ECUMN_0524 or ECUMN_1792

4. Glutamate Decarboxylase, EC 4.1.1.15
   L-Glutamate + H+ → 4-Aminobutanoate + CO2  (cytosol)
   Genes: ECUMN_1747

5. glutamate dehydrogenase (NADP), EC 1.4.1.13, 1.4.1.3, 1.4.1.4
   L-Glutamate + H2O + NADP+ ⇌ 2-Oxoglutarate + H+ + NADPH + Ammonium  (cytosol)
   Genes: ECUMN_2049

6. glutamate synthase NADPH, EC 1.4.1.13
   2-Oxoglutarate + L-Glutamine + H+ + NADPH → 2 L-Glutamate + NADP+  (cytosol)
   Genes: ECUMN_3692 and ECUMN_3693

Subsystem: Glutamate metabolism